A KEGG organism pathway
Organism: Mannheimia haemolytica USDA-ARS-USMARC-184 (Prokaryotes > Bacteria > other Gammaproteobacteria > Mannheimia)
The steps and any description are KEGG's general ones. This genome's genes are matched to them by orthology.

[Reactions]
3-Oxopropanoate => Acetyl-CoA. 3-Oxopropanoate + CoA + NAD+ <=> Acetyl-CoA + CO2 + NADH + H+ (R00705, EC 1.2.1.18, 1.2.1.27). Catalysed by malonate-semialdehyde dehydrogenase (acetylating) / methylmalonate-semialdehyde dehydrogenase: mmsA (B824_24260).
3-Oxopropanoate => Acetyl-CoA. 3-Oxopropanoate + CoA + NADP+ <=> Acetyl-CoA + CO2 + NADPH + H+ (R00706, EC 1.2.1.18). Catalysed by malonate-semialdehyde dehydrogenase (acetylating) / methylmalonate-semialdehyde dehydrogenase: mmsA.
(Z)-But-2-ene-1,2,3-tricarboxylate <=> (2S,3R)-3-Hydroxybutane-1,2,3-tricarboxylate. (2S,3R)-3-Hydroxybutane-1,2,3-tricarboxylate <=> (Z)-But-2-ene-1,2,3-tricarboxylate + H2O (R04425, EC 4.2.1.99). Catalysed by aconitate hydratase 2 / 2-methylisocitrate dehydratase: acnB (B824_13280).
Propanoyl phosphate <=> Propanoyl-CoA. Propanoyl-CoA + Orthophosphate <=> Propanoyl phosphate + CoA (R00921, EC 2.3.1.8). Catalysed by phosphate acetyltransferase: pta (B824_13400).
2-Oxobutanoate <=> Propanoyl-CoA. 2-Oxobutanoate + CoA <=> Propanoyl-CoA + Formate (R06987, EC 2.3.1.54). Catalysed by formate C-acetyltransferase: pflB (B824_20860).
Enzyme N6-(dihydrolipoyl)lysine => Enzyme N6-(lipoyl)lysine. Enzyme N6-(dihydrolipoyl)lysine + NAD+ <=> Enzyme N6-(lipoyl)lysine + NADH + H+ (R07618, EC 1.8.1.4). Catalysed by dihydrolipoyl dehydrogenase: lpdA (B824_14730).
Propanoate <=> Propanoyl phosphate. ATP + Propanoate <=> ADP + Propanoyl phosphate (R01353, EC 2.7.2.1). Catalysed by acetate kinase: B824_13390.
Acetyl-CoA => Malonyl-CoA. ATP + Acetyl-CoA + HCO3- <=> ADP + Orthophosphate + Malonyl-CoA (R00742, EC 6.4.1.2). Catalysed by acetyl-CoA carboxylase, biotin carboxylase subunit: accC (B824_24010); acetyl-CoA carboxylase carboxyl transferase subunit alpha: B824_3000; acetyl-CoA carboxylase carboxyl transferase subunit beta: accD (B824_12860); acetyl-CoA carboxylase biotin carboxyl carrier protein: accB (B824_24000).
(S)-Methylmalonate semialdehyde => Propanoyl-CoA. (S)-Methylmalonate semialdehyde + CoA + NAD+ <=> Propanoyl-CoA + CO2 + NADH + H+ (R00935, EC 1.2.1.27). Catalysed by malonate-semialdehyde dehydrogenase (acetylating) / methylmalonate-semialdehyde dehydrogenase: mmsA.
Succinate <=> Succinyl-CoA. ATP + Succinate + CoA <=> ADP + Orthophosphate + Succinyl-CoA (R00405, EC 6.2.1.5). Catalysed by succinyl-CoA synthetase alpha subunit: sucD (B824_11590); succinyl-CoA synthetase beta subunit: sucC (B824_11600).
Glycerone phosphate => Methylglyoxal. Glycerone phosphate <=> Methylglyoxal + Orthophosphate (R01016, EC 4.2.3.3). Catalysed by methylglyoxal synthase: B824_22920.
Propane-1,2-diol <=> (S)-Lactaldehyde. Propane-1,2-diol + NAD+ <=> (S)-Lactaldehyde + NADH + H+ (R02257, EC 1.1.1.77). Catalysed by lactaldehyde reductase: fucO (B824_780).

[Compounds on the reference map, across all species]
Acetyl-CoA; Succinate; Thiamin diphosphate; Malonyl-CoA; Succinyl-CoA; beta-Alanine; Propanoyl-CoA; 2-Oxobutanoate; Glycerone phosphate; Propanoate; (S)-Lactate; 3-Oxopropanoate; (S)-Lactaldehyde; Propanal; Acrylic acid; Methylglyoxal; Propane-1,2-diol; (S)-Methylmalonyl-CoA; Propynoate; Lactoyl-CoA; Propenoyl-CoA; 3-Hydroxypropanoate; (R)-Methylmalonyl-CoA; Methylmalonate; 2-Methylcitrate; beta-Alanyl-CoA; Propanoyl phosphate; (Z)-But-2-ene-1,2,3-tricarboxylate; (2S,3R)-3-Hydroxybutane-1,2,3-tricarboxylate; Hydroxyacetone; 3-Hydroxypropionyl-CoA; Propane-1-ol; Propionyladenylate; 2-Hydroxybutanoic acid; 3-Oxopropionyl-CoA; (S)-Methylmalonate semialdehyde; Enzyme N6-(lipoyl)lysine; Enzyme N6-(dihydrolipoyl)lysine; 2-(alpha-Hydroxypropyl)thiamine diphosphate; Enzyme N6-(S-propyldihydrolipoyl)lysine; 2-Methyl-trans-aconitate

Name of this pathway: Propanoate metabolism - Mannheimia haemolytica USDA-ARS-USMARC-184
KEGG pathway mhat00640
Class: Metabolism > Carbohydrate metabolism

[Related pathways]
Glycolysis / Gluconeogenesis; Citrate cycle (TCA cycle); Glycine, serine and threonine metabolism; Cysteine and methionine metabolism; Valine, leucine and isoleucine degradation; Pyruvate metabolism; C5-Branched dibasic acid metabolism; Pantothenate and CoA biosynthesis
